One subsystem of AGORA2 Streptococcus sanguinis SK1056, a genome-scale metabolic model of Streptococcus sanguinis SK1056, version 2.01: 3 reactions and 4 genes.

- 4-hydroxybenzoate + proton <=> Carbon dioxide + Phenol in the cytosol. 4 hydroxybenzoate carboxy lyase phenol forming, encoded by WP_002921486.1 or HMPREF9393_RS04020.
- 4-nitrophenyl phosphate(2-) + Water => proton + hydrogenphosphate + 4-Hydroxynitrobenzene, p-Nitrophenol in the cytosol. 4-Nitrophenyl phosphate phosphohydrolase (EC 3.1.3.1, 3.1.3.2, 3.1.3.41), encoded by WP_002909381.1.
- Dihydrophloroglucinol + Water <=> 3-Hydroxy-5-oxohexanoate + proton in the cytosol. Dihydrophloroglucinol hydrolase, encoded by HMPREF9393_RS06520.

Subsystem: Aminobenzoate degradation